Pathway: Biosynthesis of secondary metabolites - Alnus glutinosa (common alder) (part 4 of 5)
KEGG pathway aglu01110
Organism: Alnus glutinosa (common alder) (Eukaryotes > Plants > Eudicots > Birch family)
Projected from a reference pathway through KEGG orthologs, so not all of it need apply to this organism.

## Further reactions
* Dihydrozeatin <=> Dihydrozeatin-O-glucoside. Dihydrozeatin + UDP-glucose <=> Dihydrozeatin-O-glucoside + UDP (R08076, EC 2.4.1.-). Catalysed by UDP-glucosyltransferase 73C: 133872417, 133873045, 133873522, 133873523, 133873674, 133873833, 133873911, 133874095, 133879690, 133880700, 133880702.
* N6-(Delta2-Isopentenyl)-adenine <=> Adenine. N6-(Delta2-Isopentenyl)-adenine + H2O + Acceptor <=> Adenine + 3-Methyl-2-butenal + Reduced acceptor (R05708, EC 1.5.99.12). Catalysed by cytokinin dehydrogenase: 133857465, 133857599, 133857906, 133857920, 133858104, 133865959, 133870446, 133872428, 133873951, 133880193.
* Dimethylallyl diphosphate <=> Isopentenyladenosine-5'-triphosphate. Dimethylallyl diphosphate + ATP <=> Isopentenyladenosine-5'-triphosphate + Diphosphate (R08051, EC 2.5.1.112). Catalysed by adenylate dimethylallyltransferase (cytokinin synthase): 133852048, 133865489, 133881999.
* Isopentenyladenosine-5'-triphosphate <=> trans-Zeatin riboside triphosphate. Isopentenyladenosine-5'-triphosphate + [Reduced NADPH---hemoprotein reductase] + Oxygen <=> trans-Zeatin riboside triphosphate + [Oxidized NADPH---hemoprotein reductase] + H2O (R08053). Catalysed by cytokinin trans-hydroxylase: 133860878.
* Dimethylallyl diphosphate <=> Isoprene. Dimethylallyl diphosphate <=> Isoprene + Diphosphate (R08199, EC 4.2.3.27). Catalysed by isoprene synthase: 133860209, 133860213, 133861343, 133861344, 133861345, 133861346, 133861381.
* Dimethylallyl diphosphate <=> 1-Hydroxy-2-methyl-2-butenyl 4-diphosphate. Dimethylallyl diphosphate + 2 Oxidized ferredoxin + H2O <=> 1-Hydroxy-2-methyl-2-butenyl 4-diphosphate + 2 Reduced ferredoxin + 2 H+ (R08210, EC 1.17.7.4). Catalysed by 4-hydroxy-3-methylbut-2-en-1-yl diphosphate reductase: 133882001.
* Menaquinone <=> Menaquinol. Menaquinone + H+ + NADH <=> Menaquinol + NAD+ (R02964, EC 1.6.5.2). Catalysed by NAD(P)H dehydrogenase (quinone): 133863707, 133868765, 133875210, 133878579, 133882837.
* Phylloquinol <=> Phylloquinone. Phylloquinone + NADH + H+ <=> Phylloquinol + NAD+ (R03816, EC 1.6.5.2). Catalysed by NAD(P)H dehydrogenase (quinone): 133863707, 133868765, 133875210, 133878579, 133882837.
* L-Glutamate <=> 2-Oxoglutarate. 2 L-Glutamate + NAD+ <=> L-Glutamine + 2-Oxoglutarate + NADH + H+ (R00093, EC 1.4.1.14). Catalysed by glutamate synthase (NADH): 133857515.
* 2-Oxoglutarate <=> Succinyl-CoA. 2-Oxoglutarate + CoA + NAD+ <=> Succinyl-CoA + CO2 + NADH + H+ (R08549, EC 1.2.1.105). Catalysed by 2-oxoglutarate dehydrogenase E1 component: 133862781; dihydrolipoyl dehydrogenase: 133879952, 133883080; 2-oxoglutarate dehydrogenase E2 component (dihydrolipoamide succinyltransferase): 133861047, 133869443, 133875940.
* L-Glutamate <=> L-Glutamyl 5-phosphate. ATP + L-Glutamate <=> ADP + L-Glutamyl 5-phosphate (R00239, EC 2.7.2.11). Catalysed by delta-1-pyrroline-5-carboxylate synthetase: 133863941, 133873462.
* L-Glutamate <=> N-Acetyl-L-glutamate. Acetyl-CoA + L-Glutamate <=> CoA + N-Acetyl-L-glutamate (R00259, EC 2.3.1.1). Catalysed by glutamate N-acetyltransferase / amino-acid N-acetyltransferase: 133872922; amino-acid N-acetyltransferase: 133862700.
* N-Acetyl-L-glutamate <=> N-Acetyl-L-glutamate 5-phosphate. ATP + N-Acetyl-L-glutamate <=> ADP + N-Acetyl-L-glutamate 5-phosphate (R02649, EC 2.7.2.8). Catalysed by acetylglutamate kinase: 133870744.
* Uroporphyrinogen I <=> Coproporphyrinogen I. Uroporphyrinogen I <=> Coproporphyrinogen I + 4 CO2 (R04972, EC 4.1.1.37). Catalysed by uroporphyrinogen decarboxylase: 133864120, 133875799.
* Coproporphyrinogen III <=> Coproporphyrin III. Coproporphyrinogen III + 3 Oxygen <=> Coproporphyrin III + 3 Hydrogen peroxide (R04178, EC 1.3.3.15). Catalysed by protoporphyrinogen/coproporphyrinogen III oxidase: 133851845, 133859996.
* Protoporphyrin <=> Magnesium protoporphyrin. ATP + Protoporphyrin + Magnesium cation + H2O <=> ADP + Orthophosphate + Magnesium protoporphyrin + 2 H+ (R03877, EC 6.6.1.1). Catalysed by magnesium chelatase subunit H: 133872645; magnesium chelatase subunit D: 133877477; magnesium chelatase subunit I: 133868481.
* Magnesium protoporphyrin <=> Magnesium protoporphyrin monomethyl ester. S-Adenosyl-L-methionine + Magnesium protoporphyrin <=> S-Adenosyl-L-homocysteine + Magnesium protoporphyrin monomethyl ester (R04237, EC 2.1.1.11). Catalysed by magnesium-protoporphyrin O-methyltransferase: 133874815.
* Magnesium protoporphyrin monomethyl ester <=> 13(1)-Hydroxy-magnesium-protoporphyrin IX 13-monomethyl ester. Magnesium protoporphyrin monomethyl ester + NADPH + H+ + Oxygen <=> 13(1)-Hydroxy-magnesium-protoporphyrin IX 13-monomethyl ester + NADP+ + H2O (R06265, EC 1.14.13.81). Catalysed by magnesium-protoporphyrin IX monomethyl ester (oxidative) cyclase: 133873944.
* 13(1)-Hydroxy-magnesium-protoporphyrin IX 13-monomethyl ester <=> 13(1)-Oxo-magnesium-protoporphyrin IX 13-monomethyl ester. 13(1)-Hydroxy-magnesium-protoporphyrin IX 13-monomethyl ester + NADPH + H+ + Oxygen <=> 13(1)-Oxo-magnesium-protoporphyrin IX 13-monomethyl ester + NADP+ + 2 H2O (R06266, EC 1.14.13.81). Catalysed by magnesium-protoporphyrin IX monomethyl ester (oxidative) cyclase: 133873944.
* 13(1)-Oxo-magnesium-protoporphyrin IX 13-monomethyl ester <=> Divinylprotochlorophyllide. 13(1)-Oxo-magnesium-protoporphyrin IX 13-monomethyl ester + NADPH + H+ + Oxygen <=> Divinylprotochlorophyllide + NADP+ + 2 H2O (R06267, EC 1.14.13.81). Catalysed by magnesium-protoporphyrin IX monomethyl ester (oxidative) cyclase: 133873944.
* Heme <=> Heme O. Heme + H2O + trans,trans-Farnesyl diphosphate <=> Heme O + Diphosphate (R07411, EC 2.5.1.141). Catalysed by heme o synthase: 133880270.
* Heme O <=> Heme A. Heme O + H2O + 2 Acceptor <=> Heme A + 2 Reduced acceptor (R07412, EC 1.17.99.9). Catalysed by heme a synthase: 133851774.
* Heme <=> Biliverdin. Heme + 6 Reduced ferredoxin + 3 Oxygen + 6 H+ <=> Biliverdin + Fe2+ + CO + 6 Oxidized ferredoxin + 3 H2O (R11579, EC 1.14.15.20). Catalysed by heme oxygenase (biliverdin-producing, ferredoxin): 133857866.
* 3-Phospho-D-glycerate <=> 3-Phospho-D-glyceroyl phosphate. ATP + 3-Phospho-D-glycerate <=> ADP + 3-Phospho-D-glyceroyl phosphate (R01512, EC 2.7.2.3). Catalysed by phosphoglycerate kinase: 133872929, 133874855, 133874935.
* 3-Phospho-D-glycerate <=> 3-Phosphonooxypyruvate. 3-Phospho-D-glycerate + NAD+ <=> 3-Phosphonooxypyruvate + NADH + H+ (R01513, EC 1.1.1.95). Catalysed by D-3-phosphoglycerate dehydrogenase / 2-oxoglutarate reductase: 133864412, 133866930, 133880961.
* L-Serine <=> Pyruvate. L-Serine <=> Pyruvate + Ammonia (R00220, EC 4.3.1.19). Catalysed by threonine dehydratase: 133872876, 133878145.
* L-Serine <=> O-Phospho-L-serine. O-Phospho-L-serine + H2O <=> L-Serine + Orthophosphate (R00582, EC 3.1.3.3). Catalysed by phosphoserine phosphatase: 133874594.
* O-Phospho-L-serine <=> 3-Phosphonooxypyruvate. O-Phospho-L-serine + 2-Oxoglutarate <=> 3-Phosphonooxypyruvate + L-Glutamate (R04173, EC 2.6.1.52). Catalysed by phosphoserine aminotransferase: 133851430.
* L-Cystathionine <=> L-Homocysteine. L-Cystathionine + H2O <=> L-Homocysteine + Ammonia + Pyruvate (R01286, EC 4.4.1.13). Catalysed by cysteine-S-conjugate beta-lyase: 133873230.
* 2-(2'-Methylthio)ethylmalic acid <=> 3-(2'-Methylthio)ethylmalic acid (R08620, EC 4.2.1.170). Catalysed by 3-isopropylmalate/(R)-2-methylmalate dehydratase large subunit: 133873267, 133873273.
* 2-Oxo-5-methylthiopentanoic acid <=> Homomethionine. 2-Oxo-5-methylthiopentanoic acid + L-Amino acid <=> Homomethionine + 2-Oxo acid (R08622, EC 2.6.1.-). Catalysed by branched-chain amino acid aminotransferase: 133851297, 133865902, 133881940, 133882442.
* 4-Methylthiobutylthiohydroximate <=> 3-Methylthiopropyl-desulfoglucosinolate. 4-Methylthiobutylthiohydroximate + UDP-glucose <=> 3-Methylthiopropyl-desulfoglucosinolate + UDP (R08668, EC 2.4.1.195). Catalysed by N-hydroxythioamide S-beta-glucosyltransferase: 133858942, 133875587.
* L-Homocysteine <=> L-Methionine. 5-Methyltetrahydropteroyltri-L-glutamate + L-Homocysteine <=> Tetrahydropteroyltri-L-glutamate + L-Methionine (R04405, EC 2.1.1.14). Catalysed by 5-methyltetrahydropteroyltriglutamate--homocysteine methyltransferase: 133872295, 133877426.
* L-Homocysteine <=> L-Methionine. S-Methyl-L-methionine + L-Homocysteine <=> 2 L-Methionine (R11063, EC 2.1.1.10). Catalysed by homocysteine S-methyltransferase: 133852450, 133866547, 133875363.
* 2-Phospho-D-glycerate <=> Phosphoenolpyruvate. 2-Phospho-D-glycerate <=> Phosphoenolpyruvate + H2O (R00658, EC 4.2.1.11). Catalysed by enolase 1/2/3: 133861869, 133866442, 133872843, 133878559.
* 2-Phospho-D-glycerate <=> 3-Phospho-D-glycerate (R01518, EC 5.4.2.11, 5.4.2.12). Catalysed by 2,3-bisphosphoglycerate-dependent phosphoglycerate mutase: 133853708; 2,3-bisphosphoglycerate-independent phosphoglycerate mutase: 133872748; 2,3-bisphosphoglycerate-dependent phosphoglycerate mutase: 133864569.
* Ammonia <=> L-Glutamine. L-Glutamine + H2O <=> L-Glutamate + Ammonia (R00256, EC 6.3.5.5). Catalysed by carbamoyl-phosphate synthase large subunit: 133877415; carbamoyl-phosphate synthase small subunit: 133857081.
* L-Proline <=> (S)-1-Pyrroline-5-carboxylate. L-Proline + NAD+ <=> (S)-1-Pyrroline-5-carboxylate + NADH + H+ (R01248, EC 1.5.1.2). Catalysed by pyrroline-5-carboxylate reductase: 133872681, 133873006.
* L-Proline <=> (S)-1-Pyrroline-5-carboxylate. L-Proline + NADP+ <=> (S)-1-Pyrroline-5-carboxylate + NADPH + H+ (R01251, EC 1.5.1.2). Catalysed by pyrroline-5-carboxylate reductase: 133872681, 133873006.
* L-Proline <=> (S)-1-Pyrroline-5-carboxylate. L-Proline + Quinone <=> (S)-1-Pyrroline-5-carboxylate + Hydroquinone (R01253, EC 1.5.5.2). Catalysed by proline dehydrogenase: 133859159.
* ATP + Glycerol <=> ADP + sn-Glycerol 3-phosphate (R00847, EC 2.7.1.30). Catalysed by glycerol kinase: 133862790.
* Links sn-Glycerol 3-phosphate and Glycerol. sn-Glycerol 3-phosphate + H2O <=> Glycerol + Orthophosphate (R00841, EC 3.1.3.21). Catalysed by (DL)-glycerol-3-phosphatase: 133871062.
* ADP <=> ATP. ATP + H2O <=> ADP + Orthophosphate (R00086, EC 3.6.1.15, 3.6.1.5). Catalysed by apyrase: 133868568, 133877528; nucleoside-triphosphatase: 133851784; apyrase: 133872867.
* Links 1-Acylglycerol and Glycerol. 1-Acylglycerol + H2O <=> Glycerol + Fatty acid (R01351, EC 3.1.1.23). Catalysed by acylglycerol lipase: 133865386, 133868504.
* Links D-Glyceraldehyde and D-Glycerate. D-Glyceraldehyde + NAD+ + H2O <=> D-Glycerate + NADH + H+ (R01752, EC 1.2.1.3). Catalysed by aldehyde dehydrogenase (NAD+): 133851237, 133857059, 133859818, 133865583, 133866810, 133874958, 133878262, 133879857; aldehyde dehydrogenase family 7 member A1: 133857180.
* Links Triacylglycerol and 1,2-Diacyl-sn-glycerol. Triacylglycerol + H2O <=> 1,2-Diacyl-sn-glycerol + Fatty acid (R02250, EC 3.1.1.3). Catalysed by TAG lipase / steryl ester hydrolase / phospholipase A2 / LPA acyltransferase: 133859158, 133872752.
* 1,2-Diacyl-sn-glycerol <=> Phosphatidate. Phosphatidate + H2O <=> 1,2-Diacyl-sn-glycerol + Orthophosphate (R02239, EC 3.1.3.4). Catalysed by phosphatidate phosphatase LPIN: 133865545, 133872842; diacylglycerol diphosphate phosphatase / phosphatidate phosphatase: 133852577, 133852584, 133859316.
* Phosphatidylserine <=> Phosphatidylethanolamine. Phosphatidylserine <=> Phosphatidylethanolamine + CO2 (R02055, EC 4.1.1.65). Catalysed by phosphatidylserine decarboxylase: 133864474, 133881042.
* Phosphatidylethanolamine <=> Phosphatidate. Phosphatidylethanolamine + H2O <=> Ethanolamine + Phosphatidate (R02051, EC 3.1.4.4). Catalysed by phospholipase D1/2: 133851091, 133852229, 133854157, 133854706, 133857770, 133862382, 133862734, 133864763, 133870185, 133871417, 133880909; phospholipase D3/4: 133870046.
* Phosphatidate <=> CDP-diacylglycerol. CTP + Phosphatidate <=> Diphosphate + CDP-diacylglycerol (R01799, EC 2.7.7.41). Catalysed by phosphatidate cytidylyltransferase: 133869888, 133880348.
* Phosphatidylcholine <=> Phosphatidate. Phosphatidylcholine + H2O <=> Phosphatidate + Choline (R01310, EC 3.1.4.4). Catalysed by phospholipase D1/2: 133851091, 133852229, 133854157, 133854706, 133857770, 133862382, 133862734, 133864763, 133870185, 133871417, 133880909; phospholipase D3/4: 133870046.
* Phosphatidate <=> 1-Acyl-sn-glycerol 3-phosphate. Phosphatidate + CoA <=> 1-Acyl-sn-glycerol 3-phosphate + Acyl-CoA (R02241, EC 2.3.1.51). Catalysed by 1-acyl-sn-glycerol-3-phosphate acyltransferase: 133865254; lysocardiolipin and lysophospholipid acyltransferase: 133867468, 133881614; lysophospholipid acyltransferase: 133854250; lysophosphatidic acid acyltransferase / lysophosphatidylinositol acyltransferase: 133873035, 133877558; TAG lipase / steryl ester hydrolase / phospholipase A2 / LPA acyltransferase: 133859158, 133872752.
* Phosphatidylcholine <=> 1,2-Diacyl-sn-glycerol. Phosphatidylcholine + H2O <=> 1,2-Diacyl-sn-glycerol + Choline phosphate (R01312, EC 3.1.4.3). Catalysed by phospholipase C: 133863948, 133875012, 133877103, 133878364.
* 1,2-Diacyl-sn-glycerol <=> Phosphatidate. ATP + 1,2-Diacyl-sn-glycerol <=> ADP + Phosphatidate (R02240, EC 2.7.1.107). Catalysed by diacylglycerol kinase (ATP): 133857102, 133860777, 133870516, 133874530, 133874979.
* Links 1,2-Diacyl-sn-glycerol and Triacylglycerol. Phospholipid + 1,2-Diacyl-sn-glycerol <=> Lysophospholipid + Triacylglycerol (R05333, EC 2.3.1.158). Catalysed by phospholipid:diacylglycerol acyltransferase: 133857149, 133862994, 133878550.
* Links Triacylglycerol and 1,2-Diacyl-sn-glycerol. Triacylglycerol + CoA <=> 1,2-Diacyl-sn-glycerol + Acyl-CoA (R02251, EC 2.3.1.20). Catalysed by diacylglycerol O-acyltransferase 1: 133857571; diacylglycerol O-acyltransferase 2, plant: 133851161; diacylglycerol O-acyltransferase 3, plant: 133851493; diacylglycerol/phytol O-acyltransferase: 133851171, 133860068, 133861587.
* Links 1,2-Diacyl-sn-glycerol and Sulfoquinovosyldiacylglycerol. UDP-6-sulfoquinovose + 1,2-Diacyl-sn-glycerol <=> Sulfoquinovosyldiacylglycerol + UDP (R06867). Catalysed by sulfoquinovosyltransferase: 133872879.
* Phosphatidylcholine <=> (9Z,12Z,15Z)-Octadecatrienoic acid. Phosphatidylcholine + H2O <=> 1-Acyl-sn-glycero-3-phosphocholine + (9Z,12Z,15Z)-Octadecatrienoic acid (R07859, EC 3.1.1.4). Catalysed by secretory phospholipase A2: 133861939; TAG lipase / steryl ester hydrolase / phospholipase A2 / LPA acyltransferase: 133859158, 133872752.
* Phosphatidylcholine <=> (9Z,12Z,15Z)-Octadecatrienoic acid. Phosphatidylcholine + H2O <=> 2-Acyl-sn-glycero-3-phosphocholine + (9Z,12Z,15Z)-Octadecatrienoic acid (R07860, EC 3.1.1.32). Catalysed by phospholipase A1: 133879198, 133880595; phospholipase A1: 133852212, 133869360.
* Phosphatidylethanolamine <=> 1,2-Diacyl-sn-glycerol. Phosphatidylethanolamine + H2O <=> 1,2-Diacyl-sn-glycerol + Ethanolamine phosphate (R02052, EC 3.1.4.3). Catalysed by phospholipase C: 133863948, 133875012, 133877103, 133878364.
* Phosphatidyl-N-methylethanolamine <=> Phosphatidyl-N-dimethylethanolamine. S-Adenosyl-L-methionine + Phosphatidyl-N-methylethanolamine <=> S-Adenosyl-L-homocysteine + Phosphatidyl-N-dimethylethanolamine (R03424, EC 2.1.1.71). Catalysed by phosphatidyl-N-methylethanolamine N-methyltransferase: 133863006.
* Phosphatidyl-N-dimethylethanolamine <=> Phosphatidylcholine. S-Adenosyl-L-methionine + Phosphatidyl-N-dimethylethanolamine <=> S-Adenosyl-L-homocysteine + Phosphatidylcholine (R01320, EC 2.1.1.71). Catalysed by phosphatidyl-N-methylethanolamine N-methyltransferase: 133863006.
* Phosphatidylethanolamine <=> 1,2-Diacyl-sn-glycerol. CDP-ethanolamine + 1,2-Diacyl-sn-glycerol <=> CMP + Phosphatidylethanolamine (R02057, EC 2.7.8.1). Catalysed by ethanolaminephosphotransferase: 133870310.
* Phosphatidylserine <=> Phosphatidylethanolamine. Phosphatidylethanolamine + L-Serine <=> Phosphatidylserine + Ethanolamine (R07376, EC 2.7.8.29). Catalysed by phosphatidylserine synthase 2: 133852410.
* ADP <=> ATP. ATP + NDP <=> ADP + Nucleoside triphosphate (R00331, EC 2.7.4.6). Catalysed by nucleoside-diphosphate kinase: 133876439, 133879713.
* L-Ornithine <=> L-Glutamate 5-semialdehyde. L-Ornithine + 2-Oxoglutarate <=> L-Glutamate 5-semialdehyde + L-Glutamate (R00667, EC 2.6.1.13). Catalysed by ornithine--oxo-acid transaminase: 133868286.
* L-Glutamate 5-semialdehyde <=> L-Glutamyl 5-phosphate. L-Glutamate 5-semialdehyde + Orthophosphate + NADP+ <=> L-Glutamyl 5-phosphate + NADPH + H+ (R03313, EC 1.2.1.41). Catalysed by delta-1-pyrroline-5-carboxylate synthetase: 133863941, 133873462.
* N-Acetyl-L-glutamate 5-semialdehyde <=> N-Acetyl-L-glutamate 5-phosphate. N-Acetyl-L-glutamate 5-semialdehyde + Orthophosphate + NADP+ <=> N-Acetyl-L-glutamate 5-phosphate + NADPH + H+ (R03443, EC 1.2.1.38). Catalysed by N-acetyl-gamma-glutamyl-phosphate reductase: 133882605.
* L-Ornithine <=> Putrescine. L-Ornithine <=> Putrescine + CO2 (R00670, EC 4.1.1.17). Catalysed by ornithine decarboxylase: 133871397.
* N-Methylputrescine <=> 1-Methylpyrrolinium. N-Methylputrescine + Oxygen + H+ <=> 1-Methylpyrrolinium + Hydrogen peroxide + Ammonia (R04027, EC 1.4.3.21). Catalysed by primary-amine oxidase: 133855052, 133860379, 133866108, 133874768, 133882417, 133882434, 133882452.
* S-Adenosylmethioninamine + Putrescine <=> Spermidine. S-Adenosylmethioninamine + Putrescine <=> 5'-Methylthioadenosine + Spermidine (R01920, EC 2.5.1.16). Catalysed by spermidine synthase: 133857593, 133867118, 133875631.
* sn-Glycerol 3-phosphate <=> Glycerone phosphate. sn-Glycerol 3-phosphate + NAD+ <=> Glycerone phosphate + NADH + H+ (R00842, EC 1.1.1.8). Catalysed by glycerol-3-phosphate dehydrogenase (NAD+): 133859946, 133862874, 133874349, 133880090.
* sn-Glycerol 3-phosphate <=> Glycerone phosphate. sn-Glycerol 3-phosphate + FAD <=> Glycerone phosphate + FADH2 (R00848, EC 1.1.5.3). Catalysed by glycerol-3-phosphate dehydrogenase: 133863713.
* sn-Glycerol 3-phosphate <=> 1-Acyl-sn-glycerol 3-phosphate. sn-Glycerol 3-phosphate + Acyl-CoA <=> 1-Acyl-sn-glycerol 3-phosphate + CoA (R00851, EC 2.3.1.15). Catalysed by glycerol-3-phosphate O-acyltransferase 3/4: 133882853; glycerol-3-phosphate acyltransferase: 133851905, 133852295, 133861650, 133863720, 133864780, 133869676, 133873718.
* sn-Glycerol 3-phosphate <=> 2-Acyl-sn-glycerol 3-phosphate. sn-Glycerol 3-phosphate + Acyl-CoA <=> 2-Acyl-sn-glycerol 3-phosphate + CoA (R06872, EC 2.3.1.198). Catalysed by glycerol-3-phosphate acyltransferase: 133851905, 133852295, 133861650, 133863720, 133864780, 133869676, 133873718.
* D-Ribulose 5-phosphate <=> D-Xylulose 5-phosphate (R01529, EC 5.1.3.1). Catalysed by ribulose-phosphate 3-epimerase: 133875535.
* 4-Hydroxy-3-polyprenylbenzoate <=> 3,4-Dihydroxy-5-polyprenylbenzoate. 4-Hydroxy-3-polyprenylbenzoate + 2 Reduced [2Fe-2S] ferredoxin + Oxygen + 2 H+ <=> 3,4-Dihydroxy-5-polyprenylbenzoate + 2 Oxidized [2Fe-2S] ferredoxin + H2O (R08770, EC 1.14.15.45). Catalysed by 4-hydroxy-3-polyprenylbenzoate 5-hydroxylase / 2-methoxy-6-polyprenylphenol 4-hydroxylase: 133872584.
* 3,4-Dihydroxy-5-polyprenylbenzoate <=> 3-Methoxy-4-hydroxy-5-polyprenylbenzoate. 3,4-Dihydroxy-5-polyprenylbenzoate + S-Adenosyl-L-methionine <=> 3-Methoxy-4-hydroxy-5-polyprenylbenzoate + S-Adenosyl-L-homocysteine (R08771, EC 2.1.1.114). Catalysed by polyprenyldihydroxybenzoate methyltransferase / 3-demethylubiquinol 3-O-methyltransferase: 133879948.
* 3-Methoxy-4-hydroxy-5-polyprenylbenzoate <=> 2-Polyprenyl-6-methoxyphenol. 3-Methoxy-4-hydroxy-5-polyprenylbenzoate <=> 2-Polyprenyl-6-methoxyphenol + CO2 (R08772, EC 4.1.1.130). Catalysed by 4-hydroxy-3-methoxy-5-polyprenylbenzoate decarboxylase: 133869700.
* 2-Polyprenyl-6-methoxyphenol <=> 2-Polyprenyl-6-methoxy-1,4-benzoquinone. 2-Polyprenyl-6-methoxyphenol + Oxygen <=> 2-Polyprenyl-6-methoxy-1,4-benzoquinone + H2O (R08773, EC 1.14.13.-). Catalysed by 4-hydroxy-3-polyprenylbenzoate 5-hydroxylase / 2-methoxy-6-polyprenylphenol 4-hydroxylase: 133872584.
* 2-Polyprenyl-6-methoxy-1,4-benzoquinone <=> 2-Polyprenyl-3-methyl-6-methoxy-1,4-benzoquinone. 2-Polyprenyl-6-methoxy-1,4-benzoquinone + S-Adenosyl-L-methionine <=> 2-Polyprenyl-3-methyl-6-methoxy-1,4-benzoquinone + S-Adenosyl-L-homocysteine (R08774). Catalysed by 2-methoxy-6-polyprenyl-1,4-benzoquinol methylase: 133859687.
* 2-Polyprenyl-3-methyl-5-hydroxy-6-methoxy-1,4-benzoquinone <=> Ubiquinone. 2-Polyprenyl-3-methyl-5-hydroxy-6-methoxy-1,4-benzoquinone + S-Adenosyl-L-methionine <=> Ubiquinone + S-Adenosyl-L-homocysteine (R08781, EC 2.1.1.64). Catalysed by polyprenyldihydroxybenzoate methyltransferase / 3-demethylubiquinol 3-O-methyltransferase: 133879948.
* Indolylmethylthiohydroximate <=> Indolylmethyl-desulfoglucosinolate. Indolylmethylthiohydroximate + UDP-glucose <=> Indolylmethyl-desulfoglucosinolate + UDP (R08164, EC 2.4.1.195). Catalysed by N-hydroxythioamide S-beta-glucosyltransferase: 133858942, 133875587.
* D-Fructose 6-phosphate <=> D-Fructose 1,6-bisphosphate. ATP + D-Fructose 6-phosphate <=> ADP + D-Fructose 1,6-bisphosphate (R00756, EC 2.7.1.11). Catalysed by 6-phosphofructokinase 1: 133857638, 133857639, 133863640, 133863658, 133868440, 133868617, 133870682, 133870787.
* D-Fructose 1,6-bisphosphate <=> Glycerone phosphate + D-Glyceraldehyde 3-phosphate (R01068, EC 4.1.2.13). Catalysed by fructose-bisphosphate aldolase, class I: 133852479, 133872467, 133874849, 133882868.
* D-Glyceraldehyde 3-phosphate <=> Glycerone phosphate (R01015, EC 5.3.1.1). Catalysed by triosephosphate isomerase (TIM): 133864237, 133878504, 133881948, 133882253.
* D-Glyceraldehyde 3-phosphate <=> 3-Phospho-D-glyceroyl phosphate. D-Glyceraldehyde 3-phosphate + Orthophosphate + NAD+ <=> 3-Phospho-D-glyceroyl phosphate + NADH + H+ (R01061, EC 1.2.1.12). Catalysed by glyceraldehyde 3-phosphate dehydrogenase (phosphorylating): 133859975, 133865269, 133874840, 133875421, 133875422.
* D-Glyceraldehyde 3-phosphate + D-Fructose 6-phosphate <=> D-Erythrose 4-phosphate + D-Xylulose 5-phosphate. D-Fructose 6-phosphate + D-Glyceraldehyde 3-phosphate <=> D-Erythrose 4-phosphate + D-Xylulose 5-phosphate (R01067, EC 2.2.1.1). Catalysed by transketolase: 133862336.
* D-Glyceraldehyde 3-phosphate + Sedoheptulose 7-phosphate <=> D-Xylulose 5-phosphate + D-Ribose 5-phosphate. Sedoheptulose 7-phosphate + D-Glyceraldehyde 3-phosphate <=> D-Ribose 5-phosphate + D-Xylulose 5-phosphate (R01641, EC 2.2.1.1). Catalysed by transketolase: 133862336.
* D-Ribose 5-phosphate <=> 5-Phospho-alpha-D-ribose 1-diphosphate. ATP + D-Ribose 5-phosphate <=> AMP + 5-Phospho-alpha-D-ribose 1-diphosphate (R01049, EC 2.7.6.1). Catalysed by ribose-phosphate pyrophosphokinase: 133854982, 133880442.
* D-Ribose 5-phosphate <=> D-Ribulose 5-phosphate (R01056, EC 5.3.1.6). Catalysed by ribose 5-phosphate isomerase A: 133860324, 133864048, 133876466.
* D-Glyceraldehyde 3-phosphate + Sedoheptulose 7-phosphate <=> D-Erythrose 4-phosphate + D-Fructose 6-phosphate. Sedoheptulose 7-phosphate + D-Glyceraldehyde 3-phosphate <=> D-Erythrose 4-phosphate + D-Fructose 6-phosphate (R08575, EC 2.2.1.2). Catalysed by transaldolase: 133854951, 133863684.
* D-Fructose 6-phosphate <=> D-Fructose 1,6-bisphosphate. D-Fructose 1,6-bisphosphate + H2O <=> D-Fructose 6-phosphate + Orthophosphate (R00762, EC 3.1.3.11). Catalysed by fructose-1,6-bisphosphatase I: 133866851, 133871321, 133872321, 133873390, 133874067, 133881973.
* D-Fructose 6-phosphate <=> D-Fructose 1,6-bisphosphate. Diphosphate + D-Fructose 6-phosphate <=> Orthophosphate + D-Fructose 1,6-bisphosphate (R00764, EC 2.7.1.90). Catalysed by diphosphate-dependent phosphofructokinase: 133861380, 133868471, 133870784.
* 2-Oxoadipate <=> Glutaryl-CoA. 2-Oxoadipate + CoA + NAD+ <=> Glutaryl-CoA + CO2 + NADH + H+ (R01933, EC 1.2.1.-). Catalysed by dihydrolipoyl dehydrogenase: 133879952, 133883080; 2-oxoglutarate dehydrogenase E2 component (dihydrolipoamide succinyltransferase): 133861047, 133869443, 133875940.
* L-2-Aminoadipate 6-semialdehyde <=> N6-(L-1,3-Dicarboxypropyl)-L-lysine. N6-(L-1,3-Dicarboxypropyl)-L-lysine + NAD+ + H2O <=> L-Glutamate + L-2-Aminoadipate 6-semialdehyde + NADH + H+ (R02313, EC 1.5.1.9). Catalysed by alpha-aminoadipic semialdehyde synthase: 133857423.
* N6-(L-1,3-Dicarboxypropyl)-L-lysine <=> L-Lysine. N6-(L-1,3-Dicarboxypropyl)-L-lysine + NADP+ + H2O <=> L-Lysine + 2-Oxoglutarate + NADPH + H+ (R00716, EC 1.5.1.8). Catalysed by alpha-aminoadipic semialdehyde synthase: 133857423.
* L-2-Aminoadipate <=> L-2-Aminoadipate 6-semialdehyde. L-2-Aminoadipate 6-semialdehyde + NAD+ + H2O <=> L-2-Aminoadipate + NADH + H+ (R03102, EC 1.2.1.31). Catalysed by aldehyde dehydrogenase family 7 member A1: 133857180.
* L-2-Aminoadipate <=> L-2-Aminoadipate 6-semialdehyde. L-2-Aminoadipate 6-semialdehyde + NADP+ + H2O <=> L-2-Aminoadipate + NADPH + H+ (R03103, EC 1.2.1.31). Catalysed by aldehyde dehydrogenase family 7 member A1: 133857180.
* Indole <=> L-Tryptophan. L-Serine + Indole <=> L-Tryptophan + H2O (R00674, EC 4.2.1.20). Catalysed by tryptophan synthase alpha chain: 133856479; tryptophan synthase beta chain: 133861607, 133867873, 133875059; tryptophan synthase beta chain: 133859165.
* S-Adenosyl-L-methionine <=> S-Adenosylmethioninamine. S-Adenosyl-L-methionine + H+ <=> S-Adenosylmethioninamine + CO2 (R00178, EC 4.1.1.50). Catalysed by S-adenosylmethionine decarboxylase: 133858762, 133858927, 133859153, 133865632.
* Gibberellin A9 <=> Gibberellin A51. Gibberellin A9 + 2-Oxoglutarate + Oxygen <=> Gibberellin A51 + Succinate + CO2 (R06337, EC 1.14.11.13). Catalysed by gibberellin 2beta-dioxygenase: 133851048, 133860500, 133860518, 133867719, 133868480, 133871776, 133871945, 133875272, 133875660, 133878212, 133882925.
* Gibberellin A51 <=> Gibberellin A51-catabolite (R06343, EC 1.14.11.13). Catalysed by gibberellin 2beta-dioxygenase: 133851048, 133860500, 133860518, 133867719, 133868480, 133871776, 133871945, 133875272, 133875660, 133878212, 133882925.
* L-Arginine <=> Urea + L-Ornithine. L-Arginine + H2O <=> L-Ornithine + Urea (R00551, EC 3.5.3.1). Catalysed by arginase: 133864797.
* L-Arginine <=> Agmatine. L-Arginine <=> Agmatine + CO2 (R00566, EC 4.1.1.19). Catalysed by arginine decarboxylase: 133882230.
* Agmatine <=> N-Carbamoylputrescine. Agmatine + H2O <=> N-Carbamoylputrescine + Ammonia (R01416, EC 3.5.3.12). Catalysed by agmatine deiminase: 133865720.
* Isocitrate <=> 2-Oxoglutarate. Isocitrate + NAD+ <=> 2-Oxoglutarate + CO2 + NADH + H+ (R00709, EC 1.1.1.41). Catalysed by isocitrate dehydrogenase (NAD+): 133851059, 133872524, 133882089.
* Isocitrate <=> Oxalosuccinate. Isocitrate + NADP+ <=> Oxalosuccinate + NADPH + H+ (R01899, EC 1.1.1.42). Catalysed by isocitrate dehydrogenase: 133859464, 133859869, 133866898.
* Oxalosuccinate <=> 2-Oxoglutarate. Oxalosuccinate <=> 2-Oxoglutarate + CO2 (R00268, EC 1.1.1.42). Catalysed by isocitrate dehydrogenase: 133859464, 133859869, 133866898.
* (S)-Malate <=> Fumarate. (S)-Malate <=> Fumarate + H2O (R01082, EC 4.2.1.2). Catalysed by fumarate hydratase, class II: 133851636.
* D-Glucose 1-phosphate <=> ADP-glucose. ADP-glucose + H2O <=> AMP + D-Glucose 1-phosphate (R00951, EC 3.6.1.21). Catalysed by ADP-sugar diphosphatase: 133854762, 133854763.
* D-Glucose 1-phosphate <=> alpha-D-Glucose 6-phosphate (R00959, EC 5.4.2.2). Catalysed by phosphoglucomutase: 133861824, 133877052.
* alpha-D-Glucose 6-phosphate <=> beta-D-Glucose 6-phosphate (R02739, EC 5.1.3.15, 5.3.1.9). Catalysed by glucose-6-phosphate 1-epimerase: 133854933, 133859905, 133862205, 133863706, 133863739, 133869208, 133870714; glucose-6-phosphate isomerase: 133865833, 133870788.
* beta-D-Glucose 6-phosphate <=> D-Glucono-1,5-lactone 6-phosphate. beta-D-Glucose 6-phosphate + NADP+ <=> D-Glucono-1,5-lactone 6-phosphate + NADPH + H+ (R02736, EC 1.1.1.363, 1.1.1.49). Catalysed by glucose-6-phosphate 1-dehydrogenase: 133852190, 133859972, 133860641, 133861413, 133864278.
* D-Glucono-1,5-lactone 6-phosphate <=> 6-Phospho-D-gluconate. D-Glucono-1,5-lactone 6-phosphate + H2O <=> 6-Phospho-D-gluconate (R02035, EC 3.1.1.31). Catalysed by 6-phosphogluconolactonase: 133856809, 133856826, 133856837, 133869719.
* 6-Phospho-D-gluconate <=> D-Ribulose 5-phosphate. 6-Phospho-D-gluconate + NADP+ <=> D-Ribulose 5-phosphate + CO2 + NADPH + H+ (R01528, EC 1.1.1.44). Catalysed by 6-phosphogluconate dehydrogenase: 133854164, 133859505.
* 6-Phospho-D-gluconate <=> D-Ribulose 5-phosphate. 6-Phospho-D-gluconate + NAD+ <=> D-Ribulose 5-phosphate + CO2 + NADH + H+ (R10221, EC 1.1.1.343). Catalysed by 6-phosphogluconate dehydrogenase: 133854164, 133859505.
* beta-D-Glucose 6-phosphate <=> D-Glucono-1,5-lactone 6-phosphate. beta-D-Glucose 6-phosphate + NAD+ <=> D-Glucono-1,5-lactone 6-phosphate + NADH + H+ (R10907, EC 1.1.1.363). Catalysed by glucose-6-phosphate 1-dehydrogenase: 133852190, 133859972, 133860641, 133861413, 133864278.
* alpha-D-Glucose 6-phosphate <=> beta-D-Fructose 6-phosphate (R02740, EC 5.3.1.9). Catalysed by glucose-6-phosphate isomerase: 133865833, 133870788.
* alpha-D-Glucose 6-phosphate <=> D-Fructose 6-phosphate (R13199, EC 5.3.1.9). Catalysed by glucose-6-phosphate isomerase: 133865833, 133870788.
* D-Glucose 1-phosphate <=> D-Glucose 6-phosphate (R08639, EC 5.4.2.2). Catalysed by phosphoglucomutase: 133861824, 133877052.
* D-Glucose 6-phosphate <=> D-Glucose. ATP + D-Glucose <=> ADP + D-Glucose 6-phosphate (R00299, EC 2.7.1.1). Catalysed by hexokinase: 133857213, 133864105, 133871740, 133877789.
* D-Gluconic acid <=> 6-Phospho-D-gluconate. ATP + D-Gluconic acid <=> ADP + 6-Phospho-D-gluconate (R01737, EC 2.7.1.12). Catalysed by gluconokinase: 133853418.
* D-Glucose 6-phosphate <=> D-Fructose 6-phosphate (R00771, EC 5.3.1.9). Catalysed by glucose-6-phosphate isomerase: 133865833, 133870788.
* D-Glucose 6-phosphate <=> 1D-myo-Inositol 3-phosphate (R07324, EC 5.5.1.4). Catalysed by myo-inositol-1-phosphate synthase: 133856975.
* 1D-myo-Inositol 3-phosphate <=> myo-Inositol. 1D-myo-Inositol 3-phosphate + H2O <=> myo-Inositol + Orthophosphate (R01187, EC 3.1.3.25). Catalysed by myo-inositol-1(or 4)-monophosphatase: 133868174; inositol-phosphate phosphatase / L-galactose 1-phosphate phosphatase: 133868506; inositol-phosphate phosphatase / L-galactose 1-phosphate phosphatase / histidinol-phosphatase: 133882813.
* 1D-myo-Inositol 3-phosphate <=> myo-Inositol. ATP + myo-Inositol <=> ADP + 1D-myo-Inositol 3-phosphate (R07279, EC 2.7.1.64). Catalysed by 1D-myo-inositol 3-kinase: 133878127.
* Starch <=> D-Glucose 1-phosphate. Starch + Orthophosphate <=> Amylose + D-Glucose 1-phosphate (R02111, EC 2.4.1.1). Catalysed by glycogen phosphorylase: 133859628, 133877584; 4-alpha-glucanotransferase: 133858016, 133872935.
* Starch <=> Maltose + Dextrin. Starch <=> Dextrin + Maltose (R02112, EC 3.2.1.1, 3.2.1.2). Catalysed by alpha-amylase: 133866004, 133866947, 133868048, 133868070, 133871905, 133881554, 133882233; beta-amylase: 133854206, 133854347, 133854493, 133859201, 133862274, 133864285, 133872962, 133872980.
* Maltodextrin <=> Maltose. Maltodextrin + H2O <=> Maltose (R11262, EC 3.2.1.1, 3.2.1.2). Catalysed by alpha-amylase: 133866004, 133866947, 133868048, 133868070, 133871905, 133881554, 133882233; beta-amylase: 133854206, 133854347, 133854493, 133859201, 133862274, 133864285, 133872962, 133872980.
* alpha,alpha-Trehalose <=> D-Glucose. alpha,alpha-Trehalose + H2O <=> 2 D-Glucose (R00010, EC 3.2.1.28). Catalysed by alpha,alpha-trehalase: 133853784, 133853785.
* Naringenin <=> Eriodictyol. Naringenin + [Reduced NADPH---hemoprotein reductase] + Oxygen <=> Eriodictyol + [Oxidized NADPH---hemoprotein reductase] + H2O (R02442, EC 1.14.14.81, 1.14.14.82). Catalysed by flavonoid 3'-monooxygenase: 133875135; flavonoid 3',5'-hydroxylase: 133878371.
* Eriodictyol <=> Taxifolin. Eriodictyol + 2-Oxoglutarate + Oxygen <=> Taxifolin + Succinate + CO2 (R03640, EC 1.14.11.9). Catalysed by naringenin 3-dioxygenase: 133851389.
* Taxifolin <=> Quercetin. Taxifolin + 2-Oxoglutarate + Oxygen <=> Quercetin + Succinate + CO2 + H2O (R02160, EC 1.14.20.6). Catalysed by flavonol synthase: 133851676, 133852540, 133858023.
* Isoquercitrin <=> Quercetin 3-O-beta-D-glucosyl-(1->2)-beta-D-glucoside. Isoquercitrin + UDP-glucose <=> Quercetin 3-O-beta-D-glucosyl-(1->2)-beta-D-glucoside + UDP (R06812, EC 2.4.1.239). Catalysed by flavonol-3-O-glucoside/galactoside glucosyltransferase: 133860277, 133861035, 133861483, 133867670, 133869709.
* Quercetin <=> Myricetin. Quercetin + [Reduced NADPH---hemoprotein reductase] + Oxygen <=> Myricetin + [Oxidized NADPH---hemoprotein reductase] + H2O (R10258, EC 1.14.14.81). Catalysed by flavonoid 3',5'-hydroxylase: 133878371.
* Myricetin <=> Laricitrin. Myricetin + S-Adenosyl-L-methionine <=> Laricitrin + S-Adenosyl-L-homocysteine (R06815, EC 2.1.1.267). Catalysed by flavonoid O-methyltransferase: 133864727.
* Laricitrin <=> Syringetin. Laricitrin + S-Adenosyl-L-methionine <=> Syringetin + S-Adenosyl-L-homocysteine (R06816, EC 2.1.1.267). Catalysed by flavonoid O-methyltransferase: 133864727.
* Taxifolin <=> Dihydromyricetin. Taxifolin + [Reduced NADPH---hemoprotein reductase] + Oxygen <=> Dihydromyricetin + [Oxidized NADPH---hemoprotein reductase] + H2O (R03639, EC 1.14.14.81). Catalysed by flavonoid 3',5'-hydroxylase: 133878371.
* Dihydromyricetin <=> Myricetin. Dihydromyricetin + 2-Oxoglutarate + Oxygen <=> Myricetin + Succinate + CO2 + H2O (R06539, EC 1.14.20.6). Catalysed by flavonol synthase: 133851676, 133852540, 133858023.
* Eriodictyol <=> Pentahydroxyflavanone. Eriodictyol + [Reduced NADPH---hemoprotein reductase] + Oxygen <=> Pentahydroxyflavanone + [Oxidized NADPH---hemoprotein reductase] + H2O (R04902, EC 1.14.14.81). Catalysed by flavonoid 3',5'-hydroxylase: 133878371.
* Pentahydroxyflavanone <=> Dihydromyricetin. Pentahydroxyflavanone + 2-Oxoglutarate + Oxygen <=> Dihydromyricetin + Succinate + CO2 (R05039, EC 1.14.11.9). Catalysed by naringenin 3-dioxygenase: 133851389.
* Eriodictyol <=> Luteolin. Eriodictyol + [Reduced NADPH---hemoprotein reductase] + Oxygen <=> Luteolin + [Oxidized NADPH---hemoprotein reductase] + 2 H2O (R12279, EC 1.14.19.76). Catalysed by flavone synthase II: 133878474.
* Apigenin <=> Luteolin. Apigenin + [Reduced NADPH---hemoprotein reductase] + Oxygen <=> Luteolin + [Oxidized NADPH---hemoprotein reductase] + H2O (R06537, EC 1.14.14.81, 1.14.14.82). Catalysed by flavonoid 3'-monooxygenase: 133875135; flavonoid 3',5'-hydroxylase: 133878371.
* Naringenin <=> Apigenin. Naringenin + [Reduced NADPH---hemoprotein reductase] + Oxygen <=> Apigenin + [Oxidized NADPH---hemoprotein reductase] + 2 H2O (R12278, EC 1.14.19.76). Catalysed by flavone synthase II: 133878474.
* Succinate <=> Succinyl-CoA. GTP + Succinate + CoA <=> GDP + Orthophosphate + Succinyl-CoA (R00432, EC 6.2.1.4). Catalysed by succinyl-CoA synthetase alpha subunit: 133866732; succinyl-CoA synthetase beta subunit: 133857684.
* Succinate <=> Succinyl-CoA. ITP + Succinate + CoA <=> IDP + Orthophosphate + Succinyl-CoA (R00727, EC 6.2.1.4). Catalysed by succinyl-CoA synthetase alpha subunit: 133866732; succinyl-CoA synthetase beta subunit: 133857684.
* Succinate <=> Fumarate. Quinone + Succinate <=> Hydroquinone + Fumarate (R02164, EC 1.3.5.1). Catalysed by succinate dehydrogenase (ubiquinone) flavoprotein subunit: 133863619; succinate dehydrogenase (ubiquinone) iron-sulfur subunit: 133856797, 133859952.
